One subsystem of AGORA2 Enterococcus faecium UAA1023, a genome-scale metabolic model of Enterococcus faecium UAA1023, version 2.01: 57 reactions and 27 genes.

1. CDP-glycerol polyglycerophosphate glycerophosphotransferase
   N-Acetyl-beta-D-mannosaminyl-1,4-N-acetyl-D- glucosaminyldiphosphoundecaprenol + 45 CDPglycerol ⇌ 45 CMP + 45 H+ + Prenol-45n teichoic acid  (cytosol)

2. D-alanine-polyphosphoribitol ligase
   45 D-alanine + 45 ATP + Prenol-45n teichoic acid → 45 AMP + 45 H2O + 45 Diphosphate + Prenol-45n teichoic acid-alanine substituted  (cytosol)
   Genes: U9U_RS10715 and (U9U_RS10695 or U9U_RS10700) and U9U_RS10710 and U9U_RS10705

3. Teichoic acid D-alanine substituted export
   Peptidoglycan polymer (n-1 subunits) + Prenol-45n teichoic acid-alanine substituted ⇌ glycerol teichoic acid (n=45), linked, D-ala substituted + Undecaprenyl phosphate  (cytosol)
   Genes: U9U_RS11410 and (U9U_RS11415 or U9U_RS06105)

4. UDP-N-acetylglucosamine:undecaprenylphosphate N-acetylglucosamine -1-phosphate transferase, EC 2.7.8.33
   UDP-N-acetyl-alpha-D-glucosamine(2-) + Undecaprenyl phosphate → UMP + Undecaprenyl diphospho N-acetyl-glucosamine  (cytosol)
   Genes: U9U_RS11355

5. Minor teichoic acid synthesis (n=30)
   H2O + 30 UDP-N-acetyl-D-galactosamine(2-) + 30 UDPglucose ⇌ minor teichoic acid (acetylgalactosamine glucose phosphate, n=30) + 30 UDP + 30 UMP  (cytosol)

6. phospho-N-acetylmuramoyl-pentapeptide-transferase (gamma-glutamate), EC 2.7.8.13
   UDP-N-acetylmuramoyl-L-alanyl-gamma-D-glutamyl-L-lysyl-D-alanyl-D-alanine + Undecaprenyl phosphate → Undecaprenyl-diphospho-N-acetylmuramoyl-L-alanyl-gamma-D-glutamyl-L-lysyl-D-alanyl-D-alanine + UMP  (cytosol)
   Genes: U9U_RS11195

7. UDP-N-acetylglucosamine-N-acetylmuramyl-(pentapeptide)pyrophosphoryl-undecaprenol N-acetylglucosamine transferase, EC 2.4.1.227
   Undecaprenyl-diphospho-N-acetylmuramoyl-L-alanyl-gamma-D-glutamyl-L-lysyl-D-alanyl-D-alanine + UDP-N-acetyl-alpha-D-glucosamine(2-) → H+ + Undecaprenyl-diphospho-N-acetylmuramoyl-(N-acetylglucosamine)-L-alanyl-gamma-D-glutamyl-L-lysyl-D-alanyl-D-alanine + UDP  (cytosol)
   Genes: U9U_RS11205

8. glutamine synthetase (uaaGgla), EC 6.3.1.2
   ATP + Ammonium + Undecaprenyl-diphospho-N-acetylmuramoyl-(N-acetylglucosamine)-L-alanyl-gamma-D-glutamyl-L-lysyl-D-alanyl-D-alanine → ADP + H+ + phosphate + Undecaprenyl-diphospho-N-acetylmuramoyl-(N-acetylglucosamine)-L-alanyl-D-isoglutaminyl-L-lysyl-D-alanyl-D-alanine  (cytosol)
   Genes: U9U_RS10535

9. phospho-N-acetylmuramoyl-pentapeptide-transferase (meso-2,6-diaminopimelate), EC 2.7.8.13
   Undecaprenyl phosphate + UDP-N-acetylmuramoyl-L-alanyl-D-glutamyl-meso-2,6-diaminopimeloyl-D-alanyl-D-alanine → Undecaprenyl-diphospho-N-acetylmuramoyl-L-alanyl-D-glutamyl-meso-2,6-diaminopimeloyl-D-alanyl-D-alanine + UMP  (cytosol)
   Genes: U9U_RS11195

10. UDP-N-acetylglucosamine-N-acetylmuramyl-(pentapeptide)pyrophosphoryl-undecaprenol N-acetylglucosamine transferase, EC 2.4.1.227
   UDP-N-acetyl-alpha-D-glucosamine(2-) + Undecaprenyl-diphospho-N-acetylmuramoyl-L-alanyl-D-glutamyl-meso-2,6-diaminopimeloyl-D-alanyl-D-alanine → H+ + Undecaprenyl-diphospho-N-acetylmuramoyl-(N-acetylglucosamine)-L-ala-D-glu-meso-2,6-diaminopimeloyl-D-ala-D-ala + UDP  (cytosol)
   Genes: U9U_RS11205

11. glutamine synthetase (uaagmda), EC 6.3.1.2
   ATP + Ammonium + Undecaprenyl-diphospho-N-acetylmuramoyl-(N-acetylglucosamine)-L-ala-D-glu-meso-2,6-diaminopimeloyl-D-ala-D-ala → ADP + H+ + phosphate + Undecaprenyl-diphospho-N-acetylmuramoyl-(N-acetylglucosamine)-L-alanyl-D-glutaminyl-meso-2,6-diaminopimeloyl-D-alanyl-D-alanine  (cytosol)
   Genes: U9U_RS10535

12. Peptidoglycan subunit synthesis
   Peptidoglycan polymer (n-1 subunits) + H+ + Undecaprenyl-diphospho-N-acetylmuramoyl-(N-acetylglucosamine)-L-ala-D-glu-meso-2,6-diaminopimeloyl-D-ala-D-ala → Peptidoglycan polymer (n subunits) + CO2 + Undecaprenyl diphosphate  (cytosol)
   Genes: U9U_RS16535 or U9U_RS13655 or U9U_RS07580

13. undecaprenyl-diphosphatase, EC 3.6.1.27
   H2O + Undecaprenyl diphosphate → H+ + phosphate + Undecaprenyl phosphate  (cytosol)
   Genes: U9U_RS16885 or U9U_RS08490

14. Teichoic acid glucose substituted export
   Peptidoglycan polymer (n-1 subunits) + Prenol-45n teichoic acid-glucose substituted ⇌ glycerol teichoic acid (n=45), linked, glucose substituted + Undecaprenyl phosphate  (cytosol)
   Genes: U9U_RS11410 and (U9U_RS11415 or U9U_RS06105)

15. Teichoic acid unsubstituted export
   Peptidoglycan polymer (n-1 subunits) + Prenol-45n teichoic acid ⇌ glycerol teichoic acid (n=45), linked, unsubstituted + Undecaprenyl phosphate  (cytosol)
   Genes: (U9U_RS11415 or U9U_RS06105) and U9U_RS11410

16. Polyglycerol-phosphate alpha-glucosyltransferase
   Prenol-45n teichoic acid + 45 UDPglucose ⇌ 45 H+ + Prenol-45n teichoic acid-glucose substituted + 45 UDP  (cytosol)

17. glucosamine-1-phosphate N-acetyltransferase, EC 2.3.1.157
   Acetyl-CoA + D-Glucosamine 1-phosphate → N-Acetyl-D-glucosamine 1-phosphate + CoA + H+  (cytosol)
   Genes: 1158549.3.412_5_4.peg

18. glutamine synthetase (uaaAgld), EC 6.3.1.2
   ATP + Ammonium + Undecaprenyl-diphospho-N-acetylmuramoyl-(N-acetylglucosamine)-L-alanyl-D-glutamyl-L-lysyl-D-alanyl-D-alanine → ADP + H+ + phosphate + Undecaprenyl-diphospho-N-acetylmuramoyl-(N-acetylglucosamine)-L-alanyl-D-glutaminyl-L-lysyl-D-alanyl-D-alanine  (cytosol)
   Genes: U9U_RS10535

19. Hexadecanoyl(palmitoyl)-glycerol-3-phosphate O-acyltransferase
   Glycerol 3-phosphate + fa6coa,Iso-C16:0 CoA Isohexadecanoyl-CoA ⇌ 1-hexadecanoyl-sn-glycerol 3-phosphate + CoA  (cytosol)
   Genes: U9U_RS17420 and U9U_RS04385

20. isoheptadecanoyl-UDP-glucosyltransferase (monoglucosyl)
   1,2-Diisoheptadecanoyl-sn-glycerol + UDPglucose ⇌ H+ + Monoglucosyl-1,2 diisoheptadecanoylglycerol + UDP  (cytosol)

21. isoheptadecanoyl-UDP-glucosyltransferase (diglucosyl)
   Monoglucosyl-1,2 diisoheptadecanoylglycerol + UDPglucose ⇌ Diglucosyl-1,2 diisoheptadecanoylglycerol + H+ + UDP  (cytosol)

22. isoheptadecanoyl-lipoteichoic acid synthesis (n=24), linked, unsubstituted, EC 2.7.8.12
   24 CDPglycerol + Diglucosyl-1,2 diisoheptadecanoylglycerol ⇌ 24 CMP + 24 H+ + Isoheptadecanoyllipoteichoic acid (n=24), linked, unsubstituted  (cytosol)

23. Isoheptadecanoyl-lipoteichoic acid synthesis n=24 linked glucose substituted
   Isoheptadecanoyllipoteichoic acid (n=24), linked, unsubstituted + 24 UDPglucose ⇌ 24 H+ + Isoheptadecanoyllipoteichoic acid (n=24), linked, glucose substituted + 24 UDP  (cytosol)

24. Isoheptadecanoyl-lipoteichoic acid synthesis n=24 unlinked D-alanine substituted
   24 D-alanine + 24 ATP + Isoheptadecanoyllipoteichoic acid (n=24), linked, unsubstituted → 24 AMP + 24 H2O + Isoheptadecanoyllipoteichoic acid (n=24), linked, D-alanine substituted + 24 Diphosphate  (cytosol)
   Genes: U9U_RS10715

25. isoheptadecanoyl-lipoteichoic acid synthesis (n=24), linked, N-acetylglucosamine substituted, EC 2.7.8.-
   Isoheptadecanoyllipoteichoic acid (n=24), linked, unsubstituted + 24 UDP-N-acetyl-alpha-D-glucosamine(2-) ⇌ 24 H+ + Isoheptadecanoyllipoteichoic acid (n=24), linked, N-acetyl-D-glucosamine + 24 UDP  (cytosol)
   Genes: U9U_RS11355

26. phosphoglucosamine mutase, EC 5.4.2.10
   D-Glucosamine 1-phosphate ⇌ D-Glucosamine 6-phosphate  (cytosol)
   Genes: 1158549.3.1434_3.peg or 1158549.3.2066_3.peg

27. Stearoyl-glycerol-3-phosphate O-acyltransferase
   Glycerol 3-phosphate + Stearoyl-CoA (n-C18:0CoA) → 1-octadecanoyl-sn-glycerol 3-phosphate + CoA  (cytosol)
   Genes: U9U_RS17420 and U9U_RS04385

28. Stearoyl-UDP-glucosyltransferase monoglucosyl
   1,2-Diacyl-sn-glycerol (dioctadecanoyl, n-C18:0) + UDPglucose → H+ + Monoglucosyl-1,2 distearoylglycerol + UDP  (cytosol)

29. Stearoyl-UDP-glucosyltransferase diglucosyl
   Monoglucosyl-1,2 distearoylglycerol + UDPglucose → Diglucosyl-1,2 distearoylglycerol + H+ + UDP  (cytosol)

30. stearoyl-lipoteichoic acid synthesis (n=24), linked, unsubstituted, EC 2.7.8.12
   24 CDPglycerol + Diglucosyl-1,2 distearoylglycerol ⇌ 24 CMP + 24 H+ + Stearoyllipoteichoic acid (n=24), linked, unsubstituted  (cytosol)

31. Stearoyl-lipoteichoic acsd synthesis n=24 linked glucose substituted
   Stearoyllipoteichoic acid (n=24), linked, unsubstituted + 24 UDPglucose ⇌ 24 H+ + Stearoyllipoteichoic acid (n=24), linked, glucose substituted + 24 UDP  (cytosol)

32. Stearoyl-lipoteichoic acid synthesis n=24 unlinked D-alanine substituted
   24 D-alanine + 24 ATP + Stearoyllipoteichoic acid (n=24), linked, unsubstituted → 24 AMP + 24 H2O + 24 Diphosphate + Stearoyllipoteichoic acid (n=24), linked, D-alanine substituted  (cytosol)
   Genes: U9U_RS10715

33. stearoyl-lipoteichoic acid synthesis (n=24), linked, N-acetylglucosamine substituted, EC 2.7.8.-
   Stearoyllipoteichoic acid (n=24), linked, unsubstituted + 24 UDP-N-acetyl-alpha-D-glucosamine(2-) ⇌ 24 H+ + Stearoyllipoteichoic acid (n=24), linked, N-acetyl-D-glucosamine + 24 UDP  (cytosol)
   Genes: U9U_RS11355

34. Tetradecanoyl-CoA(myristoyl)-glycerol-3-phosphate O-acyltransferase
   Glycerol 3-phosphate + Tetradecanoyl-CoA (n-C14:0CoA) ⇌ 1-tetradecanoyl-sn-glycerol 3-phosphate + CoA  (cytosol)
   Genes: U9U_RS04385 and U9U_RS17420

35. DTDP-4-Dehydrorhamnose 3, 5-Epimerase, EC 5.1.3.13
   dTDP-4-dehydro-6-deoxy-alpha-D-glucose(2-) → dTDP-4-dehydro-6-deoxy-L-mannose(2-)  (cytosol)
   Genes: U9U_RS11380

36. anteisoheptadecanoyl-lipoteichoic acid synthesis (n=24), linked, unsubstituted, EC 2.7.8.12
   24 CDPglycerol + Diglucosyl-1,2 dianteisoheptadecanoylglycerol ⇌ Anteisoheptadecanoyllipoteichoic acid (n=24), linked, unsubstituted + 24 CMP + 24 H+  (cytosol)

37. Anteisoheptadecanoyl-lipoteichoic acid synthesis n=24 linked glucose substituted
   Anteisoheptadecanoyllipoteichoic acid (n=24), linked, unsubstituted + 24 UDPglucose ⇌ Anteisoheptadecanoyllipoteichoic acid (n=24), linked, glucose substituted + 24 H+ + 24 UDP  (cytosol)

38. Anteisoheptadecanoyl-lipoteichoic acid synthesis n=24 unlinked D-alanine substituted
   Anteisoheptadecanoyllipoteichoic acid (n=24), linked, unsubstituted + 24 D-alanine + 24 ATP → Anteisoheptadecanoyllipoteichoic acid (n=24), linked, D-alanine substituted + 24 AMP + 24 H2O + 24 Diphosphate  (cytosol)
   Genes: U9U_RS10715

39. anteisoheptadecanoyl-lipoteichoic acid synthesis (n=24), linked, N-acetylglucosamine substituted, EC 2.7.8.-
   Anteisoheptadecanoyllipoteichoic acid (n=24), linked, unsubstituted + 24 UDP-N-acetyl-alpha-D-glucosamine(2-) ⇌ Anteisoheptadecanoyllipoteichoic acid (n=24), linked, N-acetyl-D-glucosamine + 24 H+ + 24 UDP  (cytosol)
   Genes: U9U_RS11355

40. Myristoyl-lipoteichoic acid synthesis n=24 unlinked D-alanine substituted
   24 D-alanine + 24 ATP + Myristoyllipoteichoic acid (n=24), linked, unsubstituted → 24 AMP + 24 H2O + Myristoyllipoteichoic acid (n=24), linked, D-alanine substituted + 24 Diphosphate  (cytosol)
   Genes: U9U_RS10715

41. Palmitoyl-lipoteichoic acid synthesis n=24 unlinked D-alanine substituted
   24 D-alanine + 24 ATP + Palmitoyllipoteichoic acid (n=24), linked, unsubstituted → 24 AMP + 24 H2O + Palmitoyllipoteichoic acid (n=24), linked, D-alanine substituted + 24 Diphosphate  (cytosol)
   Genes: U9U_RS10715

42. Anteisopentadecanoyl-lipoteichoic acid synthesis n=24 unlinked D-alanine substituted
   Anteisopentadecanoyllipoteichoic acid (n=24), linked, unsubstituted + 24 D-alanine + 24 ATP → Anteisopentadecanoyllipoteichoic acid (n=24), linked, D-alanine substituted + 24 AMP + 24 H2O + 24 Diphosphate  (cytosol)
   Genes: U9U_RS10715

43. Isotetradecanoyl-lipoteichoic acid synthesis n=24 unlinked D-alanine substituted
   24 D-alanine + 24 ATP + Isotetradecanoyllipoteichoic acid (n=24), linked, unsubstituted → 24 AMP + 24 H2O + Isotetradecanoyllipoteichoic acid (n=24), linked, D-alanine substituted + 24 Diphosphate  (cytosol)
   Genes: U9U_RS10715

44. Isopentadecanoyl-lipoteichoic acid synthesis n=24 unlinked D-alanine substituted
   24 D-alanine + 24 ATP + Isopentadecanoyllipoteichoic acid (n=24), linked, unsubstituted → 24 AMP + 24 H2O + Isopentadecanoyllipoteichoic acid (n=24), linked, D-alanine substituted + 24 Diphosphate  (cytosol)
   Genes: U9U_RS10715

45. Isohexadecanoyl-lipoteichoic acid synthesis n=24 unlinked D-alanine substituted
   24 D-alanine + 24 ATP + Isohexadecanoyllipoteichoic acid (n=24), linked, unsubstituted → 24 AMP + 24 H2O + Isohexadecanoyllipoteichoic acid (n=24), linked, D-alanine substituted + 24 Diphosphate  (cytosol)
   Genes: U9U_RS10715

46. myristoyl-lipoteichoic acid synthesis (n=24), linked, N-acetylglucosamine substituted, EC 2.7.8.-
   Myristoyllipoteichoic acid (n=24), linked, unsubstituted + 24 UDP-N-acetyl-alpha-D-glucosamine(2-) ⇌ 24 H+ + Myristoyllipoteichoic acid (n=24), linked, N-acetyl-D-glucosamine + 24 UDP  (cytosol)
   Genes: U9U_RS11355

47. palmitoyl-lipoteichoic acid synthesis (n=24), linked, N-acetylglucosamine substituted, EC 2.7.8.-
   Palmitoyllipoteichoic acid (n=24), linked, unsubstituted + 24 UDP-N-acetyl-alpha-D-glucosamine(2-) ⇌ 24 H+ + Palmitoyllipoteichoic acid (n=24), linked, N-acetyl-D-glucosamine + 24 UDP  (cytosol)
   Genes: U9U_RS11355

48. anteisopentadecanoyl-lipoteichoic acid synthesis (n=24), linked, N-acetylglucosamine substituted, EC 2.7.8.-
   Anteisopentadecanoyllipoteichoic acid (n=24), linked, unsubstituted + 24 UDP-N-acetyl-alpha-D-glucosamine(2-) ⇌ Anteisopentadecanoyllipoteichoic acid (n=24), linked, N-acetyl-D-glucosamine + 24 H+ + 24 UDP  (cytosol)
   Genes: U9U_RS11355

49. isotetradecanoyl-lipoteichoic acid synthesis (n=24), linked, N-acetylglucosamine substituted, EC 2.7.8.-
   Isotetradecanoyllipoteichoic acid (n=24), linked, unsubstituted + 24 UDP-N-acetyl-alpha-D-glucosamine(2-) ⇌ 24 H+ + Isotetradecanoyllipoteichoic acid (n=24), linked, N-acetyl-D-glucosamine + 24 UDP  (cytosol)
   Genes: U9U_RS11355

50. isopentadecanoyl-lipoteichoic acid synthesis (n=24), linked, N-acetylglucosamine substituted, EC 2.7.8.-
   Isopentadecanoyllipoteichoic acid (n=24), linked, unsubstituted + 24 UDP-N-acetyl-alpha-D-glucosamine(2-) ⇌ 24 H+ + Isopentadecanoyllipoteichoic acid (n=24), linked, N-acetyl-D-glucosamine + 24 UDP  (cytosol)
   Genes: U9U_RS11355

51. isohexadecanoyl-lipoteichoic acid synthesis (n=24), linked, N-acetylglucosamine substituted, EC 2.7.8.-
   Isohexadecanoyllipoteichoic acid (n=24), linked, unsubstituted + 24 UDP-N-acetyl-alpha-D-glucosamine(2-) ⇌ 24 H+ + Isohexadecanoyllipoteichoic acid (n=24), linked, N-acetyl-D-glucosamine + 24 UDP  (cytosol)
   Genes: U9U_RS11355

52. UDP-N-acetylenolpyruvoylglucosamine reductase, EC 1.1.1.158
   H+ + NADPH + UDP-N-acetyl-3-O-(1-carboxyvinyl)-D-glucosamine → NADP+ + UDP-N-acetylmuramate  (cytosol)
   Genes: U9U_RS12855

53. UDP-N-acetylmuramoyl-L-alanine synthetase, EC 6.3.2.8
   L-alanine + ATP + UDP-N-acetylmuramate → ADP + H+ + phosphate + UDP-N-acetylmuramoyl-L-alanine  (cytosol)
   Genes: U9U_RS15440

54. UDP-N-acetylmuramoyl-L-alanyl-D-glutamate synthetase, EC 6.3.2.9
   ATP + D-Glutamate + UDP-N-acetylmuramoyl-L-alanine → ADP + H+ + phosphate + UDP-N-acetylmuramoyl-L-alanyl-D-glutamate  (cytosol)
   Genes: U9U_RS11200

55. UDP-N-acetylmuramoyl-L-alanyl-D-glutamyl-meso-2,6-diaminopimelate synthetase, EC 6.3.2.13
   meso-2,6-Diaminoheptanedioate + ATP + UDP-N-acetylmuramoyl-L-alanyl-D-glutamate → ADP + H+ + phosphate + UDP-N-acetylmuramoyl-L-alanyl-D-gamma-glutamyl-meso-2,6-diaminopimelate  (cytosol)

56. UDP-N-acetylmuramoyl-L-alanyl-D-glutamyl-meso-2,6-diaminopimeloyl-D-alanyl-D-alanine synthetase, EC 6.3.2.15
   D-Alanyl-D-alanine + ATP + UDP-N-acetylmuramoyl-L-alanyl-D-gamma-glutamyl-meso-2,6-diaminopimelate → ADP + H+ + phosphate + UDP-N-acetylmuramoyl-L-alanyl-D-glutamyl-meso-2,6-diaminopimeloyl-D-alanyl-D-alanine  (cytosol)

57. Undecaprenyl diphosphate synthase, EC 2.5.1.31
   Farnesyl diphosphate + 8 Isopentenyl diphosphate → 8 Diphosphate + Undecaprenyl diphosphate  (cytosol)
   Genes: U9U_RS14875

Subsystem: Cell wall biosynthesis